Pathway: Carbon metabolism - Vibrio cholerae O1 El Tor N16961
KEGG pathway vch01200
Organism: Vibrio cholerae O1 El Tor N16961 (Prokaryotes > Bacteria > other Gammaproteobacteria > Vibrio)
Genes are placed on KEGG's reference pathway by orthology. The organism may not use every step.
Class: Pathway map

Carbon metabolism is the most basic aspect of life. This map presents an overall view of central carbon metabolism, where the number of carbons is shown for each compound denoted by a circle, excluding a cofactor (CoA, CoM, THF, or THMPT) that is replaced by an asterisk. The map contains carbon utilization pathways of glycolysis (map00010), pentose phosphate pathway (map00030), and citrate cycle (map00020), and six known carbon fixation pathways (map00710 and map00720) as well as some pathways of methane metabolism (map00680). The six carbon fixation pathways are: (1) reductive pentose phosphate cycle (Calvin cycle) in plants and cyanobacteria that perform oxygenic photosynthesis, (2) reductive citrate cycle in photosynthetic green sulfur bacteria and some chemolithoautotrophs, (3) 3-hydroxypropionate bi-cycle in photosynthetic green nonsulfur bacteria, two variants of 4-hydroxybutyrate pathways in Crenarchaeota called (4) hydroxypropionate-hydroxybutyrate cycle and (5) dicarboxylate-hydroxybutyrate cycle, and (6) reductive acetyl-CoA pathway in methanogenic bacteria.

[Pentose phosphate pathway (Pentose phosphate cycle) (module M00004, complete in this genome)]
Step 1: beta-D-Glucose 6-phosphate => D-Glucono-1,5-lactone 6-phosphate. beta-D-Glucose 6-phosphate + NADP+ <=> D-Glucono-1,5-lactone 6-phosphate + NADPH + H+ (R02736, EC 1.1.1.363, 1.1.1.49). Catalysed by glucose-6-phosphate 1-dehydrogenase: VC_A0896. Alternatively: beta-D-Glucose 6-phosphate + NAD+ <=> D-Glucono-1,5-lactone 6-phosphate + NADH + H+ (R10907, EC 1.1.1.363). Catalysed by glucose-6-phosphate 1-dehydrogenase: VC_A0896.
Step 2: D-Glucono-1,5-lactone 6-phosphate => 6-Phospho-D-gluconate. D-Glucono-1,5-lactone 6-phosphate + H2O <=> 6-Phospho-D-gluconate (R02035, EC 3.1.1.31). Catalysed by 6-phosphogluconolactonase: VC_A0897.
Step 3: 6-Phospho-D-gluconate => D-Ribulose 5-phosphate. 6-Phospho-D-gluconate + NADP+ <=> D-Ribulose 5-phosphate + CO2 + NADPH + H+ (R01528, EC 1.1.1.44). Catalysed by 6-phosphogluconate dehydrogenase: VC_A0898. Alternatively: 6-Phospho-D-gluconate + NAD+ <=> D-Ribulose 5-phosphate + CO2 + NADH + H+ (R10221, EC 1.1.1.343). Catalysed by 6-phosphogluconate dehydrogenase: VC_A0898.
Step 4: D-Ribulose 5-phosphate <=> D-Xylulose 5-phosphate (R01529, EC 5.1.3.1). Catalysed by ribulose-phosphate 3-epimerase: VC_2625.
Step 5: From the product of step 3: D-Ribulose 5-phosphate <=> D-Ribose 5-phosphate. D-Ribose 5-phosphate <=> D-Ribulose 5-phosphate (R01056, EC 5.3.1.6). Catalysed by ribose 5-phosphate isomerase A: VC_2480.
Step 6: D-Ribose 5-phosphate + D-Xylulose 5-phosphate <=> Sedoheptulose 7-phosphate + D-Glyceraldehyde 3-phosphate. Sedoheptulose 7-phosphate + D-Glyceraldehyde 3-phosphate <=> D-Ribose 5-phosphate + D-Xylulose 5-phosphate (R01641, EC 2.2.1.1). Catalysed by transketolase: VC_0473, VC_A0624.
Step 7: Sedoheptulose 7-phosphate + D-Glyceraldehyde 3-phosphate <=> D-Erythrose 4-phosphate + D-Fructose 6-phosphate (R08575, EC 2.2.1.2). Catalysed by transaldolase: VC_A0623.
Step 8: D-Erythrose 4-phosphate + D-Xylulose 5-phosphate <=> D-Fructose 6-phosphate + D-Glyceraldehyde 3-phosphate. D-Fructose 6-phosphate + D-Glyceraldehyde 3-phosphate <=> D-Erythrose 4-phosphate + D-Xylulose 5-phosphate (R01067, EC 2.2.1.1). Catalysed by transketolase: VC_0473, VC_A0624.
Step 9: D-Fructose 6-phosphate <=> alpha-D-Glucose 6-phosphate. alpha-D-Glucose 6-phosphate <=> D-Fructose 6-phosphate (R13199, EC 5.3.1.9). Catalysed by glucose-6-phosphate isomerase: VC_0374.
Step 10: alpha-D-Glucose 6-phosphate <=> beta-D-Glucose 6-phosphate (R02739, EC 5.3.1.9). Catalysed by glucose-6-phosphate isomerase: VC_0374.

[Citrate cycle (TCA cycle, Krebs cycle) (module M00009, complete in this genome)]
Step 1: Acetyl-CoA + Oxaloacetate <=> Citrate. Citrate + CoA <=> Acetyl-CoA + H2O + Oxaloacetate (R00351, EC 2.3.3.1, 2.3.3.5). Catalysed by citrate synthase: VC_2092; 2-methylcitrate synthase: VC_1337.
Step 2: Citrate => Isocitrate. Citrate <=> cis-Aconitate + H2O (R01325, EC 4.2.1.3). Catalysed by aconitate hydratase 2 / 2-methylisocitrate dehydratase: VC_0604. Then: Isocitrate <=> cis-Aconitate + H2O (R01900, EC 4.2.1.3). Catalysed by aconitate hydratase 2 / 2-methylisocitrate dehydratase: VC_0604. Alternatively: Citrate <=> Isocitrate (R01324, EC 4.2.1.3). Catalysed by aconitate hydratase 2 / 2-methylisocitrate dehydratase: VC_0604.
Step 3: Isocitrate => 2-Oxoglutarate. Isocitrate + NADP+ <=> Oxalosuccinate + NADPH + H+ (R01899, EC 1.1.1.42). Catalysed by isocitrate dehydrogenase: VC_1141. Then: Oxalosuccinate <=> 2-Oxoglutarate + CO2 (R00268, EC 1.1.1.42). Catalysed by isocitrate dehydrogenase: VC_1141. Alternatively: Isocitrate + NADP+ <=> 2-Oxoglutarate + CO2 + NADPH + H+ (R00267, EC 1.1.1.42). Catalysed by isocitrate dehydrogenase: VC_1141.
Step 4: 2-Oxoglutarate + Enzyme N6-(lipoyl)lysine => [Dihydrolipoyllysine-residue succinyltransferase] S-succinyldihydrolipoyllysine. 2-Oxoglutarate + Thiamin diphosphate <=> 3-Carboxy-1-hydroxypropyl-ThPP + CO2 (R00621, EC 1.2.4.2). Catalysed by 2-oxoglutarate dehydrogenase E1 component: VC_2087. Then: 3-Carboxy-1-hydroxypropyl-ThPP + Enzyme N6-(lipoyl)lysine <=> [Dihydrolipoyllysine-residue succinyltransferase] S-succinyldihydrolipoyllysine + Thiamin diphosphate (R03316, EC 1.2.4.2). Catalysed by 2-oxoglutarate dehydrogenase E1 component: VC_2087. Alternatively: 2-Oxoglutarate + Enzyme N6-(lipoyl)lysine <=> [Dihydrolipoyllysine-residue succinyltransferase] S-succinyldihydrolipoyllysine + CO2 (R01700, EC 1.2.4.2). Catalysed by 2-oxoglutarate dehydrogenase E1 component: VC_2087.
Step 5: [Dihydrolipoyllysine-residue succinyltransferase] S-succinyldihydrolipoyllysine => Succinyl-CoA + Enzyme N6-(dihydrolipoyl)lysine. Succinyl-CoA + Enzyme N6-(dihydrolipoyl)lysine <=> CoA + [Dihydrolipoyllysine-residue succinyltransferase] S-succinyldihydrolipoyllysine (R02570, EC 2.3.1.61). Catalysed by 2-oxoglutarate dehydrogenase E2 component (dihydrolipoamide succinyltransferase): VC_2086.
Step 6: Enzyme N6-(dihydrolipoyl)lysine => Enzyme N6-(lipoyl)lysine. Enzyme N6-(dihydrolipoyl)lysine + NAD+ <=> Enzyme N6-(lipoyl)lysine + NADH + H+ (R07618, EC 1.8.1.4). Catalysed by dihydrolipoyl dehydrogenase: VC_2412, VC_2638.
Step 7: Succinyl-CoA <=> Succinate. ATP + Succinate + CoA <=> ADP + Orthophosphate + Succinyl-CoA (R00405, EC 6.2.1.5). Catalysed by succinyl-CoA synthetase alpha subunit: VC_2084; succinyl-CoA synthetase beta subunit: VC_2085.
Step 8: Succinate <=> Fumarate. Quinone + Succinate <=> Hydroquinone + Fumarate (R02164, EC 1.3.5.1). Catalysed by succinate dehydrogenase flavoprotein subunit: VC_2089; succinate dehydrogenase iron-sulfur subunit: VC_2088; succinate dehydrogenase cytochrome b subunit: VC_2091; succinate dehydrogenase membrane anchor subunit: VC_2090; succinate dehydrogenase flavoprotein subunit: VC_2656; succinate dehydrogenase iron-sulfur subunit: VC_2657; succinate dehydrogenase subunit C: VC_2658; succinate dehydrogenase subunit D: VC_2659.
Step 9: Fumarate <=> (S)-Malate. (S)-Malate <=> Fumarate + H2O (R01082, EC 4.2.1.2). Catalysed by fumarate hydratase, class I: VC_1304; fumarate hydratase, class II: VC_1573.
Step 10: (S)-Malate <=> Oxaloacetate. (S)-Malate + NAD+ <=> Oxaloacetate + NADH + H+ (R00342, EC 1.1.1.37). Catalysed by malate dehydrogenase: VC_0432.

[Glycolysis, core module involving three-carbon compounds (module M00002, complete in this genome)]
Step 1: Glycerone phosphate <=> D-Glyceraldehyde 3-phosphate. D-Glyceraldehyde 3-phosphate <=> Glycerone phosphate (R01015, EC 5.3.1.1). Catalysed by triosephosphate isomerase (TIM): VC_2670.
Step 2: D-Glyceraldehyde 3-phosphate <=> 3-Phospho-D-glyceroyl phosphate. D-Glyceraldehyde 3-phosphate + Orthophosphate + NAD+ <=> 3-Phospho-D-glyceroyl phosphate + NADH + H+ (R01061, EC 1.2.1.12). Catalysed by glyceraldehyde 3-phosphate dehydrogenase (phosphorylating): VC_2000, VC_A0843.
Step 3: 3-Phospho-D-glyceroyl phosphate <=> 3-Phospho-D-glycerate. ATP + 3-Phospho-D-glycerate <=> ADP + 3-Phospho-D-glyceroyl phosphate (R01512, EC 2.7.2.3). Catalysed by phosphoglycerate kinase: VC_0477.
Step 4: 3-Phospho-D-glycerate <=> 2-Phospho-D-glycerate. 2-Phospho-D-glycerate <=> 3-Phospho-D-glycerate (R01518, EC 5.4.2.12). Catalysed by 2,3-bisphosphoglycerate-independent phosphoglycerate mutase: VC_0336.
Step 5: 2-Phospho-D-glycerate <=> Phosphoenolpyruvate. 2-Phospho-D-glycerate <=> Phosphoenolpyruvate + H2O (R00658, EC 4.2.1.11). Catalysed by enolase 1/2/3: VC_2447.
Step 6: Phosphoenolpyruvate => Pyruvate. ATP + Pyruvate <=> ADP + Phosphoenolpyruvate (R00200, EC 2.7.1.40). Catalysed by pyruvate kinase: VC_0485, VC_2008, VC_A0708.

[Methylcitrate cycle (module M00982, complete in this genome)]
Step 1: Oxaloacetate + Propanoyl-CoA <=> 2-Methylcitrate. 2-Methylcitrate + CoA <=> Propanoyl-CoA + Oxaloacetate + H2O (R00931, EC 2.3.3.5). Catalysed by 2-methylcitrate synthase: VC_1337.
Step 2: 2-Methylcitrate => 2-Methyl-trans-aconitate. 2-Methylcitrate <=> 2-Methyl-trans-aconitate + H2O (R11263, EC 4.2.1.117). Catalysed by 2-methylcitrate dehydratase (2-methyl-trans-aconitate forming): VC_1338.
Step 3: 2-Methyl-trans-aconitate <=> (Z)-But-2-ene-1,2,3-tricarboxylate (R11264, EC 5.3.3.-). Catalysed by 2-methylaconitate isomerase: VC_1339.
Step 4: (Z)-But-2-ene-1,2,3-tricarboxylate <=> (2S,3R)-3-Hydroxybutane-1,2,3-tricarboxylate. (2S,3R)-3-Hydroxybutane-1,2,3-tricarboxylate <=> (Z)-But-2-ene-1,2,3-tricarboxylate + H2O (R04425, EC 4.2.1.99). Catalysed by aconitate hydratase 2 / 2-methylisocitrate dehydratase: VC_0604.
Step 5: (2S,3R)-3-Hydroxybutane-1,2,3-tricarboxylate <=> Succinate. (2S,3R)-3-Hydroxybutane-1,2,3-tricarboxylate <=> Pyruvate + Succinate (R00409, EC 4.1.3.30). Catalysed by isocitrate/methylisocitrate lyase: VC_0736; methylisocitrate lyase: VC_1336.
Step 6: Succinate <=> Fumarate. Reaction R02164 (VC_2089, VC_2088, VC_2091, VC_2090, VC_2656, VC_2657, VC_2658, VC_2659), as in step 8 of module M00009.
Step 7: Fumarate <=> (S)-Malate. Reaction R01082 (VC_1304, VC_1573), as in step 9 of module M00009.
Step 8: (S)-Malate <=> Oxaloacetate. Reaction R00342 (VC_0432), as in step 10 of module M00009.

[Glyoxylate cycle (module M00012, complete in this genome)]
Step 1: Acetyl-CoA + Oxaloacetate <=> Citrate. Reaction R00351 (VC_2092, VC_1337), as in step 1 of module M00009.
Step 2: Citrate => cis-Aconitate. Reaction R01325 (VC_0604), as in step 2 of module M00009.
Step 3: cis-Aconitate => Isocitrate. Reaction R01900 (VC_0604), as in step 2 of module M00009.
Step 4: Isocitrate => Glyoxylate. Isocitrate <=> Succinate + Glyoxylate (R00479, EC 4.1.3.1). Catalysed by isocitrate/methylisocitrate lyase: VC_0736.
Step 5: Acetyl-CoA + Glyoxylate <=> (S)-Malate. (S)-Malate + CoA <=> Acetyl-CoA + H2O + Glyoxylate (R00472, EC 2.3.3.9). Catalysed by malate synthase: VC_0734.
Step 6: (S)-Malate <=> Oxaloacetate. Reaction R00342 (VC_0432), as in step 10 of module M00009.

[Entner-Doudoroff pathway, glucose-6P => glyceraldehyde-3P + pyruvate (module M00008, complete in this genome)]
Step 1: beta-D-Glucose 6-phosphate => D-Glucono-1,5-lactone 6-phosphate. Reaction R02736 (VC_A0896), as in step 1 of module M00004.
Step 2: D-Glucono-1,5-lactone 6-phosphate => 6-Phospho-D-gluconate. Reaction R02035 (VC_A0897), as in step 2 of module M00004.
Step 3: 6-Phospho-D-gluconate => 2-Dehydro-3-deoxy-6-phospho-D-gluconate. 6-Phospho-D-gluconate <=> 2-Dehydro-3-deoxy-6-phospho-D-gluconate + H2O (R02036, EC 4.2.1.12). Catalysed by phosphogluconate dehydratase: VC_0288.
Step 4: 2-Dehydro-3-deoxy-6-phospho-D-gluconate <=> D-Glyceraldehyde 3-phosphate + Pyruvate (R05605, EC 4.1.2.14). Catalysed by 2-dehydro-3-deoxyphosphogluconate aldolase / (4S)-4-hydroxy-2-oxoglutarate aldolase: VC_0285.

[Serine biosynthesis, glycerate-3P => serine (module M00020, complete in this genome)]
Step 1: 3-Phospho-D-glycerate => 3-Phosphonooxypyruvate. 3-Phospho-D-glycerate + NAD+ <=> 3-Phosphonooxypyruvate + NADH + H+ (R01513, EC 1.1.1.95). Catalysed by D-3-phosphoglycerate dehydrogenase / 2-oxoglutarate reductase: VC_2481, VC_A0630.
Step 2: 3-Phosphonooxypyruvate => O-Phospho-L-serine. O-Phospho-L-serine + 2-Oxoglutarate <=> 3-Phosphonooxypyruvate + L-Glutamate (R04173, EC 2.6.1.52). Catalysed by phosphoserine aminotransferase: VC_1159.
Step 3: O-Phospho-L-serine => L-Serine. O-Phospho-L-serine + H2O <=> L-Serine + Orthophosphate (R00582, EC 3.1.3.3). Catalysed by phosphoserine phosphatase: VC_2345.

[Pyruvate oxidation, pyruvate => acetyl-CoA (module M00307, complete in this genome)]
Step 1: Pyruvate + Thiamin diphosphate => 2-(alpha-Hydroxyethyl)thiamine diphosphate. Pyruvate + Thiamin diphosphate <=> 2-(alpha-Hydroxyethyl)thiamine diphosphate + CO2 (R00014, EC 1.2.4.1). Catalysed by pyruvate dehydrogenase E1 component: VC_2414.
Step 2: 2-(alpha-Hydroxyethyl)thiamine diphosphate + Enzyme N6-(lipoyl)lysine <=> [Dihydrolipoyllysine-residue acetyltransferase] S-acetyldihydrolipoyllysine + Thiamin diphosphate (R03270, EC 1.2.4.1). Catalysed by pyruvate dehydrogenase E1 component: VC_2414.
Step 3: [Dihydrolipoyllysine-residue acetyltransferase] S-acetyldihydrolipoyllysine => Acetyl-CoA + Enzyme N6-(dihydrolipoyl)lysine. Acetyl-CoA + Enzyme N6-(dihydrolipoyl)lysine <=> CoA + [Dihydrolipoyllysine-residue acetyltransferase] S-acetyldihydrolipoyllysine (R02569, EC 2.3.1.12). Catalysed by pyruvate dehydrogenase E2 component (dihydrolipoyllysine-residue acetyltransferase): VC_2413.
* Alternative to steps 1-3: Pyruvate => Acetyl-CoA. Pyruvate + CoA + NAD+ <=> Acetyl-CoA + CO2 + NADH + H+ (R00209, EC 1.2.1.104). Catalysed by pyruvate dehydrogenase E1 component: VC_2414; dihydrolipoyl dehydrogenase: VC_2412, VC_2638; pyruvate dehydrogenase E2 component (dihydrolipoyllysine-residue acetyltransferase): VC_2413. Alternatively: 2 Reduced ferredoxin + Acetyl-CoA + CO2 + 2 H+ <=> 2 Oxidized ferredoxin + Pyruvate + CoA (R01196, EC 1.2.7.1). Catalysed by pyruvate-ferredoxin/flavodoxin oxidoreductase: VC_A0530. Alternatively: Pyruvate + CoA + Oxidized flavodoxin <=> Acetyl-CoA + CO2 + Reduced flavodoxin (R10866, EC 1.2.8.1). Catalysed by pyruvate-ferredoxin/flavodoxin oxidoreductase: VC_A0530.
Step 4: Enzyme N6-(dihydrolipoyl)lysine => Enzyme N6-(lipoyl)lysine. Reaction R07618 (VC_2412, VC_2638), as in step 6 of module M00009.

[Cysteine biosynthesis, serine => cysteine (module M00021, complete in this genome)]
Step 1: L-Serine => O-Acetyl-L-serine. L-Serine + Acetyl-CoA <=> O-Acetyl-L-serine + CoA (R00586, EC 2.3.1.30). Catalysed by serine O-acetyltransferase: VC_0919, VC_0923, VC_2649.
Step 2: O-Acetyl-L-serine + Hydrogen sulfide => L-Cysteine. O-Acetyl-L-serine + Hydrogen sulfide <=> L-Cysteine + Acetate (R00897, EC 2.5.1.47). Catalysed by cysteine synthase: VC_1061.

[Phosphate acetyltransferase-acetate kinase pathway, acetyl-CoA => acetate (module M00579, complete in this genome)]
Step 1: Acetyl-CoA <=> Acetyl phosphate. Acetyl-CoA + Orthophosphate <=> CoA + Acetyl phosphate (R00230, EC 2.3.1.8). Catalysed by phosphate acetyltransferase: VC_1097.
Step 2: Acetyl phosphate <=> Acetate. ATP + Acetate <=> ADP + Acetyl phosphate (R00315, EC 2.7.2.1). Catalysed by acetate kinase: VC_1098, VC_A0235.

[Reductive pentose phosphate cycle (Calvin cycle) (module M00165, partly present)]
Step 1: CO2 + D-Ribulose 1,5-bisphosphate => 3-Phospho-D-glycerate. Reaction R00024. No gene is listed for this step.
Step 2: 3-Phospho-D-glycerate <=> 3-Phospho-D-glyceroyl phosphate. Reaction R01512 (VC_0477), as in step 3 of module M00002.
Step 3: 3-Phospho-D-glyceroyl phosphate <=> D-Glyceraldehyde 3-phosphate. Reaction R01061 (VC_2000, VC_A0843), as in step 2 of module M00002.
Step 4: D-Glyceraldehyde 3-phosphate <=> Glycerone phosphate. Reaction R01015 (VC_2670), as in step 1 of module M00002.
Step 5: D-Glyceraldehyde 3-phosphate + Glycerone phosphate <=> D-Fructose 1,6-bisphosphate. D-Fructose 1,6-bisphosphate <=> Glycerone phosphate + D-Glyceraldehyde 3-phosphate (R01068, EC 4.1.2.13). Catalysed by fructose-bisphosphate aldolase, class II: VC_0478.
Step 6: D-Fructose 1,6-bisphosphate => D-Fructose 6-phosphate. D-Fructose 1,6-bisphosphate + H2O <=> D-Fructose 6-phosphate + Orthophosphate (R00762, EC 3.1.3.11). Catalysed by fructose-1,6-bisphosphatase II: VC_2688; fructose-1,6-bisphosphatase I: VC_2544.
Step 7: D-Fructose 6-phosphate + D-Glyceraldehyde 3-phosphate <=> D-Erythrose 4-phosphate + D-Xylulose 5-phosphate. Reaction R01067 (VC_0473, VC_A0624), as in step 8 of module M00004.
Step 8: D-Erythrose 4-phosphate + Glycerone phosphate => Sedoheptulose 1,7-bisphosphate. Sedoheptulose 1,7-bisphosphate <=> Glycerone phosphate + D-Erythrose 4-phosphate (R01829, EC 4.1.2.13). Catalysed by fructose-bisphosphate aldolase, class II: VC_0478.
Step 9: From the product of step 7: D-Erythrose 4-phosphate + D-Fructose 6-phosphate <=> Sedoheptulose 7-phosphate + D-Glyceraldehyde 3-phosphate. Reaction R08575 (VC_A0623), as in step 7 of module M00004.
Step 10: From the product of step 8: Sedoheptulose 1,7-bisphosphate => Sedoheptulose 7-phosphate. Reaction R01845. No gene is listed for this step.
Step 11: Sedoheptulose 7-phosphate + D-Glyceraldehyde 3-phosphate <=> D-Ribose 5-phosphate + D-Xylulose 5-phosphate. Reaction R01641 (VC_0473, VC_A0624), as in step 6 of module M00004.
Step 12: D-Ribose 5-phosphate <=> D-Ribulose 5-phosphate. Reaction R01056 (VC_2480), as in step 5 of module M00004.
Step 13: From the product of step 11: D-Xylulose 5-phosphate <=> D-Ribulose 5-phosphate. Reaction R01529 (VC_2625), as in step 4 of module M00004.
Step 14: D-Ribulose 5-phosphate => D-Ribulose 1,5-bisphosphate. ATP + D-Ribulose 5-phosphate <=> ADP + D-Ribulose 1,5-bisphosphate (R01523, EC 2.7.1.19). Catalysed by phosphoribulokinase: VC_2613.

[Reductive citrate cycle (Arnon-Buchanan cycle) (module M00173, partly present)]
Step 1: Acetyl-CoA <=> Pyruvate. Reaction R01196 (VC_A0530), as in the alternative to steps 1-3 of module M00307. Alternatively: Reaction R10866 (VC_A0530), as in the alternative to steps 1-3 of module M00307.
Step 2: Pyruvate => Phosphoenolpyruvate. ATP + Pyruvate + H2O <=> AMP + Phosphoenolpyruvate + Orthophosphate (R00199, EC 2.7.9.2). Catalysed by pyruvate, water dikinase: VC_A0987.
Step 3: Phosphoenolpyruvate => Oxaloacetate. Orthophosphate + Oxaloacetate <=> H2O + Phosphoenolpyruvate + CO2 (R00345, EC 4.1.1.31). Catalysed by phosphoenolpyruvate carboxylase: VC_2646.
Step 4: Oxaloacetate <=> (S)-Malate. Reaction R00342 (VC_0432), as in step 10 of module M00009.
Step 5: (S)-Malate <=> Fumarate. Reaction R01082 (VC_1304, VC_1573), as in step 9 of module M00009.
Step 6: Fumarate <=> Succinate. Reaction R02164 (VC_2089, VC_2088, VC_2091, VC_2090, VC_2656, VC_2657, VC_2658, VC_2659), as in step 8 of module M00009.
Step 7: Succinate <=> Succinyl-CoA. Reaction R00405 (VC_2084, VC_2085), as in step 7 of module M00009.
Step 8: Succinyl-CoA <=> 2-Oxoglutarate. Reaction R01197. No gene is listed for this step.
Step 9: 2-Oxoglutarate <=> Isocitrate. Reaction R00267 (VC_1141), as in step 3 of module M00009.
Step 10: Isocitrate => cis-Aconitate. Reaction R01900 (VC_0604), as in step 2 of module M00009.
Step 11: cis-Aconitate => Citrate. Reaction R01325 (VC_0604), as in step 2 of module M00009.
Step 12: Citrate => (3S)-Citryl-CoA. Reaction R01322. No gene is listed for this step.
Step 13: (3S)-Citryl-CoA => Oxaloacetate + Acetyl-CoA. Reaction R00354. No gene is listed for this step.

[Formaldehyde assimilation, serine pathway (module M00346, partly present)]
Step 1: Glycine => L-Serine. 5,10-Methylenetetrahydrofolate + Glycine + H2O <=> Tetrahydrofolate + L-Serine (R00945, EC 2.1.2.1). Catalysed by glycine hydroxymethyltransferase: VC_0941, VC_A0278.
Step 2: L-Serine => Hydroxypyruvate. L-Serine + Glyoxylate <=> Hydroxypyruvate + Glycine (R00588, EC 2.6.1.45). Catalysed by alanine-glyoxylate transaminase / serine-glyoxylate transaminase / serine-pyruvate transaminase: VC_0392.
Step 3: Hydroxypyruvate => D-Glycerate. D-Glycerate + NAD+ <=> Hydroxypyruvate + NADH + H+ (R01388, EC 1.1.1.29). Catalysed by glycerate dehydrogenase: VC_2504.
Step 4: D-Glycerate => 2-Phospho-D-glycerate. Reaction R08572. No gene is listed for this step.
Step 5: 2-Phospho-D-glycerate <=> Phosphoenolpyruvate. Reaction R00658 (VC_2447), as in step 5 of module M00002.
Step 6: Phosphoenolpyruvate => Oxaloacetate. Reaction R00345 (VC_2646), as in step 3 of module M00173.
Step 7: Oxaloacetate <=> (S)-Malate. Reaction R00342 (VC_0432), as in step 10 of module M00009.
Step 8: (S)-Malate => L-Malyl-CoA. Reaction R01256. No gene is listed for this step.
Step 9: L-Malyl-CoA <=> Glyoxylate. Reaction R00473. No gene is listed for this step.
Step 10: Glyoxylate => Glycine. Reaction R00588 (VC_0392), as in step 2 of module M00346.

[Further reactions]
* Acetyl-CoA => Malonyl-CoA. ATP + Acetyl-CoA + HCO3- <=> ADP + Orthophosphate + Malonyl-CoA (R00742, EC 6.4.1.2). Catalysed by acetyl-CoA carboxylase, biotin carboxylase subunit: VC_0295; acetyl-CoA carboxylase carboxyl transferase subunit alpha: VC_2244; acetyl-CoA carboxylase carboxyl transferase subunit beta: VC_1000; acetyl-CoA carboxylase biotin carboxyl carrier protein: VC_0296.
* 3-Hydroxypropionyl-CoA => Propenoyl-CoA. 3-Hydroxypropionyl-CoA <=> Propenoyl-CoA + H2O (R03045, EC 4.2.1.17). Catalysed by 3-hydroxyacyl-CoA dehydrogenase / enoyl-CoA hydratase / 3-hydroxybutyryl-CoA epimerase: VC_1047; 3-hydroxyacyl-CoA dehydrogenase / enoyl-CoA hydratase / 3-hydroxybutyryl-CoA epimerase / enoyl-CoA isomerase: VC_2758.
* Crotonoyl-CoA <=> (S)-3-Hydroxybutanoyl-CoA. (S)-3-Hydroxybutanoyl-CoA <=> Crotonoyl-CoA + H2O (R03026, EC 4.2.1.17). Catalysed by 3-hydroxyacyl-CoA dehydrogenase / enoyl-CoA hydratase / 3-hydroxybutyryl-CoA epimerase: VC_1047; 3-hydroxyacyl-CoA dehydrogenase / enoyl-CoA hydratase / 3-hydroxybutyryl-CoA epimerase / enoyl-CoA isomerase: VC_2758.
* (S)-3-Hydroxybutanoyl-CoA <=> Acetoacetyl-CoA. (S)-3-Hydroxybutanoyl-CoA + NAD+ <=> Acetoacetyl-CoA + NADH + H+ (R01975, EC 1.1.1.35). Catalysed by 3-hydroxyacyl-CoA dehydrogenase / enoyl-CoA hydratase / 3-hydroxybutyryl-CoA epimerase: VC_1047; 3-hydroxyacyl-CoA dehydrogenase / enoyl-CoA hydratase / 3-hydroxybutyryl-CoA epimerase / enoyl-CoA isomerase: VC_2758.
* Acetoacetyl-CoA <=> Acetyl-CoA. 2 Acetyl-CoA <=> CoA + Acetoacetyl-CoA (R00238, EC 2.3.1.9). Catalysed by acetyl-CoA C-acetyltransferase: VC_A0690.
* Acetoacetyl-CoA <=> (R)-3-Hydroxybutanoyl-CoA. (R)-3-Hydroxybutanoyl-CoA + NADP+ <=> Acetoacetyl-CoA + NADPH + H+ (R01977, EC 1.1.1.36). Catalysed by acetoacetyl-CoA reductase: VC_A0691.
* D-Fructose 6-phosphate => D-Fructose 1,6-bisphosphate. ATP + D-Fructose 6-phosphate <=> ADP + D-Fructose 1,6-bisphosphate (R00756, EC 2.7.1.11). Catalysed by 6-phosphofructokinase 1: VC_2689.
* Hydrogen peroxide => Oxygen. 2 Hydrogen peroxide <=> Oxygen + 2 H2O (R00009, EC 1.11.1.6). Catalysed by catalase: VC_1585.
* Glyoxylate + L-Glutamate => 2-Oxoglutarate + Glycine. Glycine + 2-Oxoglutarate <=> Glyoxylate + L-Glutamate (R00372, EC 2.6.1.44). Catalysed by alanine-glyoxylate transaminase / serine-glyoxylate transaminase / serine-pyruvate transaminase: VC_0392.
* Glyoxylate => Glycine. L-Alanine + Glyoxylate <=> Pyruvate + Glycine (R00369, EC 2.6.1.44). Catalysed by alanine-glyoxylate transaminase / serine-glyoxylate transaminase / serine-pyruvate transaminase: VC_0392.
* Glycine => Ammonia. Glycine + Tetrahydrofolate + NAD+ <=> 5,10-Methylenetetrahydrofolate + Ammonia + CO2 + NADH + H+ (R01221, EC 1.4.1.27). Catalysed by dihydrolipoyl dehydrogenase: VC_2412, VC_2638; glycine cleavage system H protein: VC_A0277.
* (S)-Malate <=> Pyruvate. (S)-Malate + NAD+ <=> Pyruvate + CO2 + NADH + H+ (R00214, EC 1.1.1.38). Catalysed by malate dehydrogenase (oxaloacetate-decarboxylating): VC_1188.
* Acetate => Acetyl-CoA. ATP + Acetate + CoA <=> AMP + Diphosphate + Acetyl-CoA (R00235, EC 6.2.1.1). Catalysed by acetyl-CoA synthetase: VC_0298.
* Formate + Tetrahydrofolate => 10-Formyltetrahydrofolate. Tetrahydrofolate + Formate + ATP <=> ADP + Orthophosphate + 10-Formyltetrahydrofolate (R00943, EC 6.3.4.3). Catalysed by formate--tetrahydrofolate ligase: VC_A0614.
* 10-Formyltetrahydrofolate => 5,10-Methenyltetrahydrofolate. 5,10-Methenyltetrahydrofolate + H2O <=> 10-Formyltetrahydrofolate + H+ (R01655, EC 3.5.4.9). Catalysed by methylenetetrahydrofolate dehydrogenase (NADP+) / methenyltetrahydrofolate cyclohydrolase: VC_1942.
* 5,10-Methenyltetrahydrofolate => 5,10-Methylenetetrahydrofolate. 5,10-Methylenetetrahydrofolate + NADP+ <=> 5,10-Methenyltetrahydrofolate + NADPH (R01220, EC 1.5.1.5). Catalysed by methylenetetrahydrofolate dehydrogenase (NADP+) / methenyltetrahydrofolate cyclohydrolase: VC_1942.
* 5,10-Methylenetetrahydrofolate => 5-Methyltetrahydrofolate. 5-Methyltetrahydrofolate + NAD+ <=> 5,10-Methylenetetrahydrofolate + NADH + H+ (R07168, EC 1.5.1.54). Catalysed by methylenetetrahydrofolate reductase (NADH): VC_2685.
* Oxaloacetate => Phosphoenolpyruvate. ATP + Oxaloacetate <=> ADP + Phosphoenolpyruvate + CO2 (R00341, EC 4.1.1.49). Catalysed by phosphoenolpyruvate carboxykinase (ATP): VC_2738.
* (S)-Malate <=> Pyruvate + CO2. (S)-Malate + NADP+ <=> Pyruvate + CO2 + NADPH + H+ (R00216, EC 1.1.1.40). Catalysed by malate dehydrogenase (oxaloacetate-decarboxylating)(NADP+): VC_2681.
* Dihydrolipoylprotein => Lipoylprotein. Dihydrolipoylprotein + NAD+ <=> Lipoylprotein + NADH + H+ (R03815, EC 1.8.1.4). Catalysed by dihydrolipoyl dehydrogenase: VC_2412, VC_2638.
* D-Ribose 5-phosphate <=> 5-Phospho-alpha-D-ribose 1-diphosphate. ATP + D-Ribose 5-phosphate <=> AMP + 5-Phospho-alpha-D-ribose 1-diphosphate (R01049, EC 2.7.6.1). Catalysed by ribose-phosphate pyrophosphokinase: VC_2183.
* Crotonoyl-CoA => Butanoyl-CoA. Butanoyl-CoA + NAD+ <=> Crotonoyl-CoA + NADH + H+ (R01171, EC 1.3.1.44). Catalysed by enoyl-[acyl-carrier protein] reductase / trans-2-enoyl-CoA reductase (NAD+): VC_A0784.
* 2-Oxoglutarate => Succinyl-CoA. 2-Oxoglutarate + CoA + NAD+ <=> Succinyl-CoA + CO2 + NADH + H+ (R08549, EC 1.2.1.105). Catalysed by 2-oxoglutarate dehydrogenase E1 component: VC_2087; dihydrolipoyl dehydrogenase: VC_2412, VC_2638; 2-oxoglutarate dehydrogenase E2 component (dihydrolipoamide succinyltransferase): VC_2086.
* alpha-D-Glucose 6-phosphate <=> beta-D-Fructose 6-phosphate (R02740, EC 5.3.1.9). Catalysed by glucose-6-phosphate isomerase: VC_0374.
* L-Serine => Ammonia + Pyruvate. L-Serine <=> Pyruvate + Ammonia (R00220, EC 4.3.1.17, 4.3.1.19). Catalysed by L-serine dehydratase: VC_1300, VC_A0666; threonine dehydratase: VC_0027.
* Formate => CO2. Formate + NAD+ <=> H+ + CO2 + NADH (R00519, EC 1.17.1.9). Catalysed by formate dehydrogenase iron-sulfur subunit: VC_1512; formate dehydrogenase subunit gamma: VC_1511.
* D-Gluconic acid => 6-Phospho-D-gluconate. ATP + D-Gluconic acid <=> ADP + 6-Phospho-D-gluconate (R01737, EC 2.7.1.12). Catalysed by gluconokinase: VC_0287.

[Modules complete in this genome]
* Serine biosynthesis, glycerate-3P => serine (M00020)
* Cysteine biosynthesis, serine => cysteine (M00021)
* Citrate cycle, first carbon oxidation, oxaloacetate => 2-oxoglutarate (M00010)
* Citrate cycle, second carbon oxidation, 2-oxoglutarate => oxaloacetate (M00011)
* Glyoxylate cycle (M00012)
* Glycolysis, core module involving three-carbon compounds (M00002)
* Pentose phosphate pathway (Pentose phosphate cycle) (M00004)
* PRPP biosynthesis, ribose-5P => PRPP (M00005)
* Pentose phosphate pathway, oxidative phase, glucose-6P => ribulose-5P (M00006)
* Pentose phosphate pathway, non-oxidative phase, fructose-6P => ribose-5P (M00007)
* Entner-Doudoroff pathway, glucose-6P => glyceraldehyde-3P + pyruvate (M00008)
* Citrate cycle (TCA cycle, Krebs cycle) (M00009)
* Phosphate acetyltransferase-acetate kinase pathway, acetyl-CoA => acetate (M00579)
* CAM (Crassulacean acid metabolism), dark (M00168)
* Pyruvate oxidation, pyruvate => acetyl-CoA (M00307)
* Methylcitrate cycle (M00982)
